2-acylglycerol O-acyltransferase 2 (gene MOGAT2, UniProt Q3SYC2, HMDBP03089, locus 11q13.5); also called Acyl-CoA:monoacylglycerol acyltransferase 2, Diacylglycerol O-acyltransferase candidate 5, Diacylglycerol acyltransferase 2-like protein 5, MGAT2, Monoacylglycerol O-acyltransferase 2, hDC5, hMGAT2 (part 11 of 49)

Organism: Homo sapiens

Associated metabolites:
TG(22:0/14:0/18:4(6Z,9Z,12Z,15Z)); TG(22:0/14:0/20:4(8Z,11Z,14Z,17Z)); TG(22:0/14:0/20:5(5Z,8Z,11Z,14Z,17Z)); TG(22:0/14:0/22:5(7Z,10Z,13Z,16Z,19Z)); TG(22:0/14:0/22:6(4Z,7Z,10Z,13Z,16Z,19Z)); TG(22:0/14:0/O-18:0); TG(22:0/15:0/22:0); TG(22:0/15:0/24:0); TG(22:0/15:0/14:1(9Z)); TG(22:0/15:0/16:1(9Z)); TG(22:0/15:0/18:1(11Z)); TG(22:0/15:0/18:1(9Z)); TG(22:0/15:0/20:1(11Z)); TG(22:0/15:0/20:3(5Z,8Z,11Z)); TG(22:0/15:0/22:1(13Z)); TG(22:0/15:0/24:1(15Z)); TG(22:0/15:0/18:2(9Z,12Z)); TG(22:0/15:0/18:3(6Z,9Z,12Z)); TG(22:0/15:0/20:2n6); TG(22:0/15:0/20:3n6); TG(22:0/15:0/20:4(5Z,8Z,11Z,14Z)); TG(22:0/15:0/22:2(13Z,16Z)); TG(22:0/15:0/22:4(7Z,10Z,13Z,16Z)); TG(22:0/15:0/22:5(4Z,7Z,10Z,13Z,16Z)); TG(22:0/15:0/18:3(9Z,12Z,15Z)); TG(22:0/15:0/18:4(6Z,9Z,12Z,15Z)); TG(22:0/15:0/20:4(8Z,11Z,14Z,17Z)); TG(22:0/15:0/20:5(5Z,8Z,11Z,14Z,17Z)); TG(22:0/15:0/22:5(7Z,10Z,13Z,16Z,19Z)); TG(22:0/15:0/22:6(4Z,7Z,10Z,13Z,16Z,19Z)); TG(22:0/15:0/O-18:0); TG(22:0/16:0/22:0); TG(22:0/16:0/24:0); TG(22:0/16:0/14:1(9Z)); TG(22:0/16:0/16:1(9Z)); TG(22:0/16:0/18:1(11Z)); TG(22:0/16:0/18:1(9Z)); TG(22:0/16:0/20:1(11Z)); TG(22:0/16:0/20:3(5Z,8Z,11Z)); TG(22:0/16:0/22:1(13Z)); TG(22:0/16:0/24:1(15Z)); TG(22:0/16:0/18:2(9Z,12Z)); TG(22:0/16:0/18:3(6Z,9Z,12Z)); TG(22:0/16:0/20:2n6); TG(22:0/16:0/20:3n6); TG(22:0/16:0/20:4(5Z,8Z,11Z,14Z)); TG(22:0/16:0/22:2(13Z,16Z)); TG(22:0/16:0/22:4(7Z,10Z,13Z,16Z)); TG(22:0/16:0/22:5(4Z,7Z,10Z,13Z,16Z)); TG(22:0/16:0/18:3(9Z,12Z,15Z)); TG(22:0/16:0/18:4(6Z,9Z,12Z,15Z)); TG(22:0/16:0/20:4(8Z,11Z,14Z,17Z)); TG(22:0/16:0/20:5(5Z,8Z,11Z,14Z,17Z)); TG(22:0/16:0/22:5(7Z,10Z,13Z,16Z,19Z)); TG(22:0/16:0/22:6(4Z,7Z,10Z,13Z,16Z,19Z)); TG(22:0/16:0/O-18:0); TG(22:0/18:0/22:0); TG(22:0/18:0/24:0); TG(22:0/18:0/14:1(9Z)); TG(22:0/18:0/16:1(9Z)); TG(22:0/18:0/18:1(11Z)); TG(22:0/18:0/18:1(9Z)); TG(22:0/18:0/20:1(11Z)); TG(22:0/18:0/20:3(5Z,8Z,11Z)); TG(22:0/18:0/22:1(13Z)); TG(22:0/18:0/24:1(15Z)); TG(22:0/18:0/18:2(9Z,12Z)); TG(22:0/18:0/18:3(6Z,9Z,12Z)); TG(22:0/18:0/20:2n6); TG(22:0/18:0/20:3n6); TG(22:0/18:0/20:4(5Z,8Z,11Z,14Z)); TG(22:0/18:0/22:2(13Z,16Z)); TG(22:0/18:0/22:4(7Z,10Z,13Z,16Z)); TG(22:0/18:0/22:5(4Z,7Z,10Z,13Z,16Z)); TG(22:0/18:0/18:3(9Z,12Z,15Z)); TG(22:0/18:0/18:4(6Z,9Z,12Z,15Z)); TG(22:0/18:0/20:4(8Z,11Z,14Z,17Z)); TG(22:0/18:0/20:5(5Z,8Z,11Z,14Z,17Z)); TG(22:0/18:0/22:5(7Z,10Z,13Z,16Z,19Z)); TG(22:0/18:0/22:6(4Z,7Z,10Z,13Z,16Z,19Z)); TG(22:0/18:0/O-18:0); TG(22:0/20:0/22:0); TG(22:0/20:0/24:0); TG(22:0/20:0/14:1(9Z)); TG(22:0/20:0/16:1(9Z)); TG(22:0/20:0/18:1(11Z)); TG(22:0/20:0/18:1(9Z)); TG(22:0/20:0/20:1(11Z)); TG(22:0/20:0/20:3(5Z,8Z,11Z)); TG(22:0/20:0/22:1(13Z)); TG(22:0/20:0/24:1(15Z)); TG(22:0/20:0/18:2(9Z,12Z)); TG(22:0/20:0/18:3(6Z,9Z,12Z)); TG(22:0/20:0/20:2n6); TG(22:0/20:0/20:3n6); TG(22:0/20:0/20:4(5Z,8Z,11Z,14Z)); TG(22:0/20:0/22:2(13Z,16Z)); TG(22:0/20:0/22:4(7Z,10Z,13Z,16Z)); TG(22:0/20:0/22:5(4Z,7Z,10Z,13Z,16Z)); TG(22:0/20:0/18:3(9Z,12Z,15Z)); TG(22:0/20:0/18:4(6Z,9Z,12Z,15Z)); TG(22:0/20:0/20:4(8Z,11Z,14Z,17Z)); TG(22:0/20:0/20:5(5Z,8Z,11Z,14Z,17Z)); TG(22:0/20:0/22:5(7Z,10Z,13Z,16Z,19Z)); TG(22:0/20:0/22:6(4Z,7Z,10Z,13Z,16Z,19Z)); TG(22:0/20:0/O-18:0); TG(22:0/22:0/22:0); TG(22:0/22:0/24:0); TG(22:0/22:0/14:1(9Z)); TG(22:0/22:0/16:1(9Z)); TG(22:0/22:0/18:1(11Z)); TG(22:0/22:0/18:1(9Z)); TG(22:0/22:0/20:1(11Z)); TG(22:0/22:0/20:3(5Z,8Z,11Z)); TG(22:0/22:0/22:1(13Z)); TG(22:0/22:0/24:1(15Z)); TG(22:0/22:0/18:2(9Z,12Z)); TG(22:0/22:0/18:3(6Z,9Z,12Z)); TG(22:0/22:0/20:2n6); TG(22:0/22:0/20:3n6); TG(22:0/22:0/20:4(5Z,8Z,11Z,14Z)); TG(22:0/22:0/22:2(13Z,16Z)); TG(22:0/22:0/22:4(7Z,10Z,13Z,16Z)); TG(22:0/22:0/22:5(4Z,7Z,10Z,13Z,16Z)); TG(22:0/22:0/18:3(9Z,12Z,15Z)); TG(22:0/22:0/18:4(6Z,9Z,12Z,15Z)); TG(22:0/22:0/20:4(8Z,11Z,14Z,17Z)); TG(22:0/22:0/20:5(5Z,8Z,11Z,14Z,17Z)); TG(22:0/22:0/22:5(7Z,10Z,13Z,16Z,19Z)); TG(22:0/22:0/22:6(4Z,7Z,10Z,13Z,16Z,19Z)); TG(22:0/22:0/O-18:0); TG(22:0/24:0/22:0); TG(22:0/24:0/24:0); TG(22:0/24:0/14:1(9Z)); TG(22:0/24:0/16:1(9Z)); TG(22:0/24:0/18:1(11Z)); TG(22:0/24:0/18:1(9Z)); TG(22:0/24:0/20:1(11Z)); TG(22:0/24:0/20:3(5Z,8Z,11Z)); TG(22:0/24:0/22:1(13Z)); TG(22:0/24:0/24:1(15Z)); TG(22:0/24:0/18:2(9Z,12Z)); TG(22:0/24:0/18:3(6Z,9Z,12Z)); TG(22:0/24:0/20:2n6); TG(22:0/24:0/20:3n6); TG(22:0/24:0/20:4(5Z,8Z,11Z,14Z)); TG(22:0/24:0/22:2(13Z,16Z)); TG(22:0/24:0/22:4(7Z,10Z,13Z,16Z)); TG(22:0/24:0/22:5(4Z,7Z,10Z,13Z,16Z)); TG(22:0/24:0/18:3(9Z,12Z,15Z)); TG(22:0/24:0/18:4(6Z,9Z,12Z,15Z)); TG(22:0/24:0/20:4(8Z,11Z,14Z,17Z)); TG(22:0/24:0/20:5(5Z,8Z,11Z,14Z,17Z)); TG(22:0/24:0/22:5(7Z,10Z,13Z,16Z,19Z)); TG(22:0/24:0/22:6(4Z,7Z,10Z,13Z,16Z,19Z)); TG(22:0/24:0/O-18:0); TG(22:0/14:1(9Z)/22:0); TG(22:0/14:1(9Z)/24:0); TG(22:0/14:1(9Z)/14:1(9Z)); TG(22:0/14:1(9Z)/16:1(9Z)); TG(22:0/14:1(9Z)/18:1(11Z)); TG(22:0/14:1(9Z)/18:1(9Z)); TG(22:0/14:1(9Z)/20:1(11Z)); TG(22:0/14:1(9Z)/20:3(5Z,8Z,11Z)); TG(22:0/14:1(9Z)/22:1(13Z)); TG(22:0/14:1(9Z)/24:1(15Z)); TG(22:0/14:1(9Z)/18:2(9Z,12Z)); TG(22:0/14:1(9Z)/18:3(6Z,9Z,12Z)); TG(22:0/14:1(9Z)/20:2n6); TG(22:0/14:1(9Z)/20:3n6); TG(22:0/14:1(9Z)/20:4(5Z,8Z,11Z,14Z)); TG(22:0/14:1(9Z)/22:2(13Z,16Z)); TG(22:0/14:1(9Z)/22:4(7Z,10Z,13Z,16Z)); TG(22:0/14:1(9Z)/22:5(4Z,7Z,10Z,13Z,16Z)); TG(22:0/14:1(9Z)/18:3(9Z,12Z,15Z)); TG(22:0/14:1(9Z)/18:4(6Z,9Z,12Z,15Z)); TG(22:0/14:1(9Z)/20:4(8Z,11Z,14Z,17Z)); TG(22:0/14:1(9Z)/20:5(5Z,8Z,11Z,14Z,17Z)); TG(22:0/14:1(9Z)/22:5(7Z,10Z,13Z,16Z,19Z)); TG(22:0/14:1(9Z)/22:6(4Z,7Z,10Z,13Z,16Z,19Z)); TG(22:0/14:1(9Z)/O-18:0); TG(22:0/16:1(9Z)/22:0); TG(22:0/16:1(9Z)/24:0); TG(22:0/16:1(9Z)/14:1(9Z)); TG(22:0/16:1(9Z)/16:1(9Z)); TG(22:0/16:1(9Z)/18:1(11Z)); TG(22:0/16:1(9Z)/18:1(9Z)); TG(22:0/16:1(9Z)/20:1(11Z)); TG(22:0/16:1(9Z)/20:3(5Z,8Z,11Z)); TG(22:0/16:1(9Z)/22:1(13Z)); TG(22:0/16:1(9Z)/24:1(15Z)); TG(22:0/16:1(9Z)/18:2(9Z,12Z)); TG(22:0/16:1(9Z)/18:3(6Z,9Z,12Z)); TG(22:0/16:1(9Z)/20:2n6); TG(22:0/16:1(9Z)/20:3n6); TG(22:0/16:1(9Z)/20:4(5Z,8Z,11Z,14Z)); TG(22:0/16:1(9Z)/22:2(13Z,16Z)); TG(22:0/16:1(9Z)/22:4(7Z,10Z,13Z,16Z)); TG(22:0/16:1(9Z)/22:5(4Z,7Z,10Z,13Z,16Z)); TG(22:0/16:1(9Z)/18:3(9Z,12Z,15Z)); TG(22:0/16:1(9Z)/18:4(6Z,9Z,12Z,15Z)); TG(22:0/16:1(9Z)/20:4(8Z,11Z,14Z,17Z)); TG(22:0/16:1(9Z)/20:5(5Z,8Z,11Z,14Z,17Z)); TG(22:0/16:1(9Z)/22:5(7Z,10Z,13Z,16Z,19Z)); TG(22:0/16:1(9Z)/22:6(4Z,7Z,10Z,13Z,16Z,19Z)); TG(22:0/16:1(9Z)/O-18:0); TG(22:0/18:1(11Z)/22:0); TG(22:0/18:1(11Z)/24:0); TG(22:0/18:1(11Z)/14:1(9Z)); TG(22:0/18:1(11Z)/16:1(9Z)); TG(22:0/18:1(11Z)/18:1(11Z)); TG(22:0/18:1(11Z)/18:1(9Z)); TG(22:0/18:1(11Z)/20:1(11Z)); TG(22:0/18:1(11Z)/20:3(5Z,8Z,11Z)); TG(22:0/18:1(11Z)/22:1(13Z)); TG(22:0/18:1(11Z)/24:1(15Z)); TG(22:0/18:1(11Z)/18:2(9Z,12Z)); TG(22:0/18:1(11Z)/18:3(6Z,9Z,12Z)); TG(22:0/18:1(11Z)/20:2n6); TG(22:0/18:1(11Z)/20:3n6); TG(22:0/18:1(11Z)/20:4(5Z,8Z,11Z,14Z)); TG(22:0/18:1(11Z)/22:2(13Z,16Z)); TG(22:0/18:1(11Z)/22:4(7Z,10Z,13Z,16Z)); TG(22:0/18:1(11Z)/22:5(4Z,7Z,10Z,13Z,16Z)); TG(22:0/18:1(11Z)/18:3(9Z,12Z,15Z)); TG(22:0/18:1(11Z)/18:4(6Z,9Z,12Z,15Z)); TG(22:0/18:1(11Z)/20:4(8Z,11Z,14Z,17Z)); TG(22:0/18:1(11Z)/20:5(5Z,8Z,11Z,14Z,17Z)); TG(22:0/18:1(11Z)/22:5(7Z,10Z,13Z,16Z,19Z)); TG(22:0/18:1(11Z)/22:6(4Z,7Z,10Z,13Z,16Z,19Z)); TG(22:0/18:1(11Z)/O-18:0); TG(22:0/18:1(9Z)/22:0); TG(22:0/18:1(9Z)/24:0); TG(22:0/18:1(9Z)/14:1(9Z)); TG(22:0/18:1(9Z)/16:1(9Z)); TG(22:0/18:1(9Z)/18:1(11Z)); TG(22:0/18:1(9Z)/18:1(9Z)); TG(22:0/18:1(9Z)/20:1(11Z)); TG(22:0/18:1(9Z)/20:3(5Z,8Z,11Z)); TG(22:0/18:1(9Z)/22:1(13Z)); TG(22:0/18:1(9Z)/24:1(15Z)); TG(22:0/18:1(9Z)/18:2(9Z,12Z)); TG(22:0/18:1(9Z)/18:3(6Z,9Z,12Z)); TG(22:0/18:1(9Z)/20:2n6); TG(22:0/18:1(9Z)/20:3n6); TG(22:0/18:1(9Z)/20:4(5Z,8Z,11Z,14Z)); TG(22:0/18:1(9Z)/22:2(13Z,16Z)); TG(22:0/18:1(9Z)/22:4(7Z,10Z,13Z,16Z)); TG(22:0/18:1(9Z)/22:5(4Z,7Z,10Z,13Z,16Z)); TG(22:0/18:1(9Z)/18:3(9Z,12Z,15Z)); TG(22:0/18:1(9Z)/18:4(6Z,9Z,12Z,15Z)); TG(22:0/18:1(9Z)/20:4(8Z,11Z,14Z,17Z)); TG(22:0/18:1(9Z)/20:5(5Z,8Z,11Z,14Z,17Z)); TG(22:0/18:1(9Z)/22:5(7Z,10Z,13Z,16Z,19Z)); TG(22:0/18:1(9Z)/22:6(4Z,7Z,10Z,13Z,16Z,19Z)); TG(22:0/18:1(9Z)/O-18:0); TG(22:0/20:1(11Z)/22:0); TG(22:0/20:1(11Z)/24:0); TG(22:0/20:1(11Z)/14:1(9Z)); TG(22:0/20:1(11Z)/16:1(9Z)); TG(22:0/20:1(11Z)/18:1(11Z)); TG(22:0/20:1(11Z)/18:1(9Z)); TG(22:0/20:1(11Z)/20:1(11Z)); TG(22:0/20:1(11Z)/20:3(5Z,8Z,11Z)); TG(22:0/20:1(11Z)/22:1(13Z)); TG(22:0/20:1(11Z)/24:1(15Z)); TG(22:0/20:1(11Z)/18:2(9Z,12Z)); TG(22:0/20:1(11Z)/18:3(6Z,9Z,12Z)); TG(22:0/20:1(11Z)/20:2n6); TG(22:0/20:1(11Z)/20:3n6); TG(22:0/20:1(11Z)/20:4(5Z,8Z,11Z,14Z)); TG(22:0/20:1(11Z)/22:2(13Z,16Z)); TG(22:0/20:1(11Z)/22:4(7Z,10Z,13Z,16Z)); TG(22:0/20:1(11Z)/22:5(4Z,7Z,10Z,13Z,16Z)); TG(22:0/20:1(11Z)/18:3(9Z,12Z,15Z)); TG(22:0/20:1(11Z)/18:4(6Z,9Z,12Z,15Z)); TG(22:0/20:1(11Z)/20:4(8Z,11Z,14Z,17Z)); TG(22:0/20:1(11Z)/20:5(5Z,8Z,11Z,14Z,17Z)); TG(22:0/20:1(11Z)/22:5(7Z,10Z,13Z,16Z,19Z)); TG(22:0/20:1(11Z)/22:6(4Z,7Z,10Z,13Z,16Z,19Z)); TG(22:0/20:1(11Z)/O-18:0); TG(22:0/20:3(5Z,8Z,11Z)/22:0); TG(22:0/20:3(5Z,8Z,11Z)/24:0); TG(22:0/20:3(5Z,8Z,11Z)/14:1(9Z)); TG(22:0/20:3(5Z,8Z,11Z)/16:1(9Z)); TG(22:0/20:3(5Z,8Z,11Z)/18:1(11Z)); TG(22:0/20:3(5Z,8Z,11Z)/18:1(9Z)); TG(22:0/20:3(5Z,8Z,11Z)/20:1(11Z)); TG(22:0/20:3(5Z,8Z,11Z)/20:3(5Z,8Z,11Z)); TG(22:0/20:3(5Z,8Z,11Z)/22:1(13Z)); TG(22:0/20:3(5Z,8Z,11Z)/24:1(15Z)); TG(22:0/20:3(5Z,8Z,11Z)/18:2(9Z,12Z)); TG(22:0/20:3(5Z,8Z,11Z)/18:3(6Z,9Z,12Z)); TG(22:0/20:3(5Z,8Z,11Z)/20:2n6); TG(22:0/20:3(5Z,8Z,11Z)/20:3n6); TG(22:0/20:3(5Z,8Z,11Z)/20:4(5Z,8Z,11Z,14Z)); TG(22:0/20:3(5Z,8Z,11Z)/22:2(13Z,16Z)); TG(22:0/20:3(5Z,8Z,11Z)/22:4(7Z,10Z,13Z,16Z)); TG(22:0/20:3(5Z,8Z,11Z)/22:5(4Z,7Z,10Z,13Z,16Z)); TG(22:0/20:3(5Z,8Z,11Z)/18:3(9Z,12Z,15Z)); TG(22:0/20:3(5Z,8Z,11Z)/18:4(6Z,9Z,12Z,15Z)); TG(22:0/20:3(5Z,8Z,11Z)/20:4(8Z,11Z,14Z,17Z)); TG(22:0/20:3(5Z,8Z,11Z)/20:5(5Z,8Z,11Z,14Z,17Z)); TG(22:0/20:3(5Z,8Z,11Z)/22:5(7Z,10Z,13Z,16Z,19Z)); TG(22:0/20:3(5Z,8Z,11Z)/22:6(4Z,7Z,10Z,13Z,16Z,19Z)); TG(22:0/20:3(5Z,8Z,11Z)/O-18:0); TG(22:0/22:1(13Z)/22:0); TG(22:0/22:1(13Z)/24:0); TG(22:0/22:1(13Z)/14:1(9Z)); TG(22:0/22:1(13Z)/16:1(9Z)); TG(22:0/22:1(13Z)/18:1(11Z)); TG(22:0/22:1(13Z)/18:1(9Z)); TG(22:0/22:1(13Z)/20:1(11Z)); TG(22:0/22:1(13Z)/20:3(5Z,8Z,11Z)); TG(22:0/22:1(13Z)/22:1(13Z)); TG(22:0/22:1(13Z)/24:1(15Z)); TG(22:0/22:1(13Z)/18:2(9Z,12Z)); TG(22:0/22:1(13Z)/18:3(6Z,9Z,12Z)); TG(22:0/22:1(13Z)/20:2n6); TG(22:0/22:1(13Z)/20:3n6); TG(22:0/22:1(13Z)/20:4(5Z,8Z,11Z,14Z)); TG(22:0/22:1(13Z)/22:2(13Z,16Z)); TG(22:0/22:1(13Z)/22:4(7Z,10Z,13Z,16Z)); TG(22:0/22:1(13Z)/22:5(4Z,7Z,10Z,13Z,16Z)); TG(22:0/22:1(13Z)/18:3(9Z,12Z,15Z)); TG(22:0/22:1(13Z)/18:4(6Z,9Z,12Z,15Z)); TG(22:0/22:1(13Z)/20:4(8Z,11Z,14Z,17Z)); TG(22:0/22:1(13Z)/20:5(5Z,8Z,11Z,14Z,17Z)); TG(22:0/22:1(13Z)/22:5(7Z,10Z,13Z,16Z,19Z)); TG(22:0/22:1(13Z)/22:6(4Z,7Z,10Z,13Z,16Z,19Z)); TG(22:0/22:1(13Z)/O-18:0); TG(22:0/24:1(15Z)/22:0); TG(22:0/24:1(15Z)/24:0); TG(22:0/24:1(15Z)/14:1(9Z)); TG(22:0/24:1(15Z)/16:1(9Z)); TG(22:0/24:1(15Z)/18:1(11Z)); TG(22:0/24:1(15Z)/18:1(9Z)); TG(22:0/24:1(15Z)/20:1(11Z)); TG(22:0/24:1(15Z)/20:3(5Z,8Z,11Z)); TG(22:0/24:1(15Z)/22:1(13Z)); TG(22:0/24:1(15Z)/24:1(15Z)); TG(22:0/24:1(15Z)/18:2(9Z,12Z)); TG(22:0/24:1(15Z)/18:3(6Z,9Z,12Z)); TG(22:0/24:1(15Z)/20:2n6); TG(22:0/24:1(15Z)/20:3n6); TG(22:0/24:1(15Z)/20:4(5Z,8Z,11Z,14Z)); TG(22:0/24:1(15Z)/22:2(13Z,16Z)); TG(22:0/24:1(15Z)/22:4(7Z,10Z,13Z,16Z)); TG(22:0/24:1(15Z)/22:5(4Z,7Z,10Z,13Z,16Z)); TG(22:0/24:1(15Z)/18:3(9Z,12Z,15Z)); TG(22:0/24:1(15Z)/18:4(6Z,9Z,12Z,15Z)); TG(22:0/24:1(15Z)/20:4(8Z,11Z,14Z,17Z)); TG(22:0/24:1(15Z)/20:5(5Z,8Z,11Z,14Z,17Z)); TG(22:0/24:1(15Z)/22:5(7Z,10Z,13Z,16Z,19Z)); TG(22:0/24:1(15Z)/22:6(4Z,7Z,10Z,13Z,16Z,19Z)); TG(22:0/24:1(15Z)/O-18:0); TG(22:0/18:2(9Z,12Z)/22:0); TG(22:0/18:2(9Z,12Z)/24:0); TG(22:0/18:2(9Z,12Z)/14:1(9Z)); TG(22:0/18:2(9Z,12Z)/16:1(9Z)); TG(22:0/18:2(9Z,12Z)/18:1(11Z)); TG(22:0/18:2(9Z,12Z)/18:1(9Z)); TG(22:0/18:2(9Z,12Z)/20:1(11Z)); TG(22:0/18:2(9Z,12Z)/20:3(5Z,8Z,11Z)); TG(22:0/18:2(9Z,12Z)/22:1(13Z)); TG(22:0/18:2(9Z,12Z)/24:1(15Z)); TG(22:0/18:2(9Z,12Z)/18:2(9Z,12Z)); TG(22:0/18:2(9Z,12Z)/18:3(6Z,9Z,12Z)); TG(22:0/18:2(9Z,12Z)/20:2n6); TG(22:0/18:2(9Z,12Z)/20:3n6); TG(22:0/18:2(9Z,12Z)/20:4(5Z,8Z,11Z,14Z)); TG(22:0/18:2(9Z,12Z)/22:2(13Z,16Z)); TG(22:0/18:2(9Z,12Z)/22:4(7Z,10Z,13Z,16Z)); TG(22:0/18:2(9Z,12Z)/22:5(4Z,7Z,10Z,13Z,16Z)); TG(22:0/18:2(9Z,12Z)/18:3(9Z,12Z,15Z)); TG(22:0/18:2(9Z,12Z)/18:4(6Z,9Z,12Z,15Z)); TG(22:0/18:2(9Z,12Z)/20:4(8Z,11Z,14Z,17Z)); TG(22:0/18:2(9Z,12Z)/20:5(5Z,8Z,11Z,14Z,17Z)); TG(22:0/18:2(9Z,12Z)/22:5(7Z,10Z,13Z,16Z,19Z)); TG(22:0/18:2(9Z,12Z)/22:6(4Z,7Z,10Z,13Z,16Z,19Z)); TG(22:0/18:2(9Z,12Z)/O-18:0); TG(22:0/18:3(6Z,9Z,12Z)/22:0); TG(22:0/18:3(6Z,9Z,12Z)/24:0); TG(22:0/18:3(6Z,9Z,12Z)/14:1(9Z)); TG(22:0/18:3(6Z,9Z,12Z)/16:1(9Z)); TG(22:0/18:3(6Z,9Z,12Z)/18:1(11Z)); TG(22:0/18:3(6Z,9Z,12Z)/18:1(9Z)); TG(22:0/18:3(6Z,9Z,12Z)/20:1(11Z)); TG(22:0/18:3(6Z,9Z,12Z)/20:3(5Z,8Z,11Z)); TG(22:0/18:3(6Z,9Z,12Z)/22:1(13Z)); TG(22:0/18:3(6Z,9Z,12Z)/24:1(15Z)); TG(22:0/18:3(6Z,9Z,12Z)/18:2(9Z,12Z)); TG(22:0/18:3(6Z,9Z,12Z)/18:3(6Z,9Z,12Z)); TG(22:0/18:3(6Z,9Z,12Z)/20:2n6); TG(22:0/18:3(6Z,9Z,12Z)/20:3n6); TG(22:0/18:3(6Z,9Z,12Z)/20:4(5Z,8Z,11Z,14Z)); TG(22:0/18:3(6Z,9Z,12Z)/22:2(13Z,16Z)); TG(22:0/18:3(6Z,9Z,12Z)/22:4(7Z,10Z,13Z,16Z)); TG(22:0/18:3(6Z,9Z,12Z)/22:5(4Z,7Z,10Z,13Z,16Z)); TG(22:0/18:3(6Z,9Z,12Z)/18:3(9Z,12Z,15Z)); TG(22:0/18:3(6Z,9Z,12Z)/18:4(6Z,9Z,12Z,15Z)); TG(22:0/18:3(6Z,9Z,12Z)/20:4(8Z,11Z,14Z,17Z)); TG(22:0/18:3(6Z,9Z,12Z)/20:5(5Z,8Z,11Z,14Z,17Z)); TG(22:0/18:3(6Z,9Z,12Z)/22:5(7Z,10Z,13Z,16Z,19Z)); TG(22:0/18:3(6Z,9Z,12Z)/22:6(4Z,7Z,10Z,13Z,16Z,19Z)); TG(22:0/18:3(6Z,9Z,12Z)/O-18:0); TG(22:0/20:2n6/22:0); TG(22:0/20:2n6/24:0); TG(22:0/20:2n6/14:1(9Z)); TG(22:0/20:2n6/16:1(9Z)); TG(22:0/20:2n6/18:1(11Z)); TG(22:0/20:2n6/18:1(9Z)); TG(22:0/20:2n6/20:1(11Z)); TG(22:0/20:2n6/20:3(5Z,8Z,11Z)); TG(22:0/20:2n6/22:1(13Z)); TG(22:0/20:2n6/24:1(15Z)); TG(22:0/20:2n6/18:2(9Z,12Z)); TG(22:0/20:2n6/18:3(6Z,9Z,12Z)); TG(22:0/20:2n6/20:2n6); TG(22:0/20:2n6/20:3n6); TG(22:0/20:2n6/20:4(5Z,8Z,11Z,14Z)); TG(22:0/20:2n6/22:2(13Z,16Z)); TG(22:0/20:2n6/22:4(7Z,10Z,13Z,16Z)); TG(22:0/20:2n6/22:5(4Z,7Z,10Z,13Z,16Z)); TG(22:0/20:2n6/18:3(9Z,12Z,15Z)); TG(22:0/20:2n6/18:4(6Z,9Z,12Z,15Z)); TG(22:0/20:2n6/20:4(8Z,11Z,14Z,17Z)); TG(22:0/20:2n6/20:5(5Z,8Z,11Z,14Z,17Z)); TG(22:0/20:2n6/22:5(7Z,10Z,13Z,16Z,19Z)); TG(22:0/20:2n6/22:6(4Z,7Z,10Z,13Z,16Z,19Z)); TG(22:0/20:2n6/O-18:0); TG(22:0/20:3n6/22:0); TG(22:0/20:3n6/24:0); TG(22:0/20:3n6/14:1(9Z)); TG(22:0/20:3n6/16:1(9Z)); TG(22:0/20:3n6/18:1(11Z)); TG(22:0/20:3n6/18:1(9Z)); TG(22:0/20:3n6/20:1(11Z)); TG(22:0/20:3n6/20:3(5Z,8Z,11Z)); TG(22:0/20:3n6/22:1(13Z)); TG(22:0/20:3n6/24:1(15Z)); TG(22:0/20:3n6/18:2(9Z,12Z)); TG(22:0/20:3n6/18:3(6Z,9Z,12Z)); TG(22:0/20:3n6/20:2n6); TG(22:0/20:3n6/20:3n6); TG(22:0/20:3n6/20:4(5Z,8Z,11Z,14Z)); TG(22:0/20:3n6/22:2(13Z,16Z)); TG(22:0/20:3n6/22:4(7Z,10Z,13Z,16Z)); TG(22:0/20:3n6/22:5(4Z,7Z,10Z,13Z,16Z)); TG(22:0/20:3n6/18:3(9Z,12Z,15Z)); TG(22:0/20:3n6/18:4(6Z,9Z,12Z,15Z)); TG(22:0/20:3n6/20:4(8Z,11Z,14Z,17Z)); TG(22:0/20:3n6/20:5(5Z,8Z,11Z,14Z,17Z)); TG(22:0/20:3n6/22:5(7Z,10Z,13Z,16Z,19Z)); TG(22:0/20:3n6/22:6(4Z,7Z,10Z,13Z,16Z,19Z)); TG(22:0/20:3n6/O-18:0); TG(22:0/20:4(5Z,8Z,11Z,14Z)/22:0); TG(22:0/20:4(5Z,8Z,11Z,14Z)/24:0); TG(22:0/20:4(5Z,8Z,11Z,14Z)/14:1(9Z)); TG(22:0/20:4(5Z,8Z,11Z,14Z)/16:1(9Z)); TG(22:0/20:4(5Z,8Z,11Z,14Z)/18:1(11Z)); TG(22:0/20:4(5Z,8Z,11Z,14Z)/18:1(9Z)); TG(22:0/20:4(5Z,8Z,11Z,14Z)/20:1(11Z)); TG(22:0/20:4(5Z,8Z,11Z,14Z)/20:3(5Z,8Z,11Z)); TG(22:0/20:4(5Z,8Z,11Z,14Z)/22:1(13Z)); TG(22:0/20:4(5Z,8Z,11Z,14Z)/24:1(15Z)); TG(22:0/20:4(5Z,8Z,11Z,14Z)/18:2(9Z,12Z)); TG(22:0/20:4(5Z,8Z,11Z,14Z)/18:3(6Z,9Z,12Z)); TG(22:0/20:4(5Z,8Z,11Z,14Z)/20:2n6); TG(22:0/20:4(5Z,8Z,11Z,14Z)/20:3n6); TG(22:0/20:4(5Z,8Z,11Z,14Z)/20:4(5Z,8Z,11Z,14Z)); TG(22:0/20:4(5Z,8Z,11Z,14Z)/22:2(13Z,16Z)); TG(22:0/20:4(5Z,8Z,11Z,14Z)/22:4(7Z,10Z,13Z,16Z)); TG(22:0/20:4(5Z,8Z,11Z,14Z)/22:5(4Z,7Z,10Z,13Z,16Z)); TG(22:0/20:4(5Z,8Z,11Z,14Z)/18:3(9Z,12Z,15Z)); TG(22:0/20:4(5Z,8Z,11Z,14Z)/18:4(6Z,9Z,12Z,15Z)); TG(22:0/20:4(5Z,8Z,11Z,14Z)/20:4(8Z,11Z,14Z,17Z)); TG(22:0/20:4(5Z,8Z,11Z,14Z)/20:5(5Z,8Z,11Z,14Z,17Z)); TG(22:0/20:4(5Z,8Z,11Z,14Z)/22:5(7Z,10Z,13Z,16Z,19Z)); TG(22:0/20:4(5Z,8Z,11Z,14Z)/22:6(4Z,7Z,10Z,13Z,16Z,19Z)); TG(22:0/20:4(5Z,8Z,11Z,14Z)/O-18:0); TG(22:0/22:2(13Z,16Z)/22:0); TG(22:0/22:2(13Z,16Z)/24:0); TG(22:0/22:2(13Z,16Z)/14:1(9Z)); TG(22:0/22:2(13Z,16Z)/16:1(9Z)); TG(22:0/22:2(13Z,16Z)/18:1(11Z)); TG(22:0/22:2(13Z,16Z)/18:1(9Z)); TG(22:0/22:2(13Z,16Z)/20:1(11Z)); TG(22:0/22:2(13Z,16Z)/20:3(5Z,8Z,11Z)); TG(22:0/22:2(13Z,16Z)/22:1(13Z)); TG(22:0/22:2(13Z,16Z)/24:1(15Z)); TG(22:0/22:2(13Z,16Z)/18:2(9Z,12Z)); TG(22:0/22:2(13Z,16Z)/18:3(6Z,9Z,12Z)); TG(22:0/22:2(13Z,16Z)/20:2n6); TG(22:0/22:2(13Z,16Z)/20:3n6); TG(22:0/22:2(13Z,16Z)/20:4(5Z,8Z,11Z,14Z)); TG(22:0/22:2(13Z,16Z)/22:2(13Z,16Z)); TG(22:0/22:2(13Z,16Z)/22:4(7Z,10Z,13Z,16Z)); TG(22:0/22:2(13Z,16Z)/22:5(4Z,7Z,10Z,13Z,16Z)); TG(22:0/22:2(13Z,16Z)/18:3(9Z,12Z,15Z)); TG(22:0/22:2(13Z,16Z)/18:4(6Z,9Z,12Z,15Z)); TG(22:0/22:2(13Z,16Z)/20:4(8Z,11Z,14Z,17Z)); TG(22:0/22:2(13Z,16Z)/20:5(5Z,8Z,11Z,14Z,17Z)); TG(22:0/22:2(13Z,16Z)/22:5(7Z,10Z,13Z,16Z,19Z)); TG(22:0/22:2(13Z,16Z)/22:6(4Z,7Z,10Z,13Z,16Z,19Z)); TG(22:0/22:2(13Z,16Z)/O-18:0); TG(22:0/22:4(7Z,10Z,13Z,16Z)/22:0); TG(22:0/22:4(7Z,10Z,13Z,16Z)/24:0); TG(22:0/22:4(7Z,10Z,13Z,16Z)/14:1(9Z)); TG(22:0/22:4(7Z,10Z,13Z,16Z)/16:1(9Z)); TG(22:0/22:4(7Z,10Z,13Z,16Z)/18:1(11Z)); TG(22:0/22:4(7Z,10Z,13Z,16Z)/18:1(9Z)); TG(22:0/22:4(7Z,10Z,13Z,16Z)/20:1(11Z)); TG(22:0/22:4(7Z,10Z,13Z,16Z)/20:3(5Z,8Z,11Z)); TG(22:0/22:4(7Z,10Z,13Z,16Z)/22:1(13Z)); TG(22:0/22:4(7Z,10Z,13Z,16Z)/24:1(15Z)); TG(22:0/22:4(7Z,10Z,13Z,16Z)/18:2(9Z,12Z)); TG(22:0/22:4(7Z,10Z,13Z,16Z)/18:3(6Z,9Z,12Z)); TG(22:0/22:4(7Z,10Z,13Z,16Z)/20:2n6); TG(22:0/22:4(7Z,10Z,13Z,16Z)/20:3n6); TG(22:0/22:4(7Z,10Z,13Z,16Z)/20:4(5Z,8Z,11Z,14Z)); TG(22:0/22:4(7Z,10Z,13Z,16Z)/22:2(13Z,16Z)); TG(22:0/22:4(7Z,10Z,13Z,16Z)/22:4(7Z,10Z,13Z,16Z)); TG(22:0/22:4(7Z,10Z,13Z,16Z)/22:5(4Z,7Z,10Z,13Z,16Z)); TG(22:0/22:4(7Z,10Z,13Z,16Z)/18:3(9Z,12Z,15Z)); TG(22:0/22:4(7Z,10Z,13Z,16Z)/18:4(6Z,9Z,12Z,15Z)); TG(22:0/22:4(7Z,10Z,13Z,16Z)/20:4(8Z,11Z,14Z,17Z)); TG(22:0/22:4(7Z,10Z,13Z,16Z)/20:5(5Z,8Z,11Z,14Z,17Z)); TG(22:0/22:4(7Z,10Z,13Z,16Z)/22:5(7Z,10Z,13Z,16Z,19Z)); TG(22:0/22:4(7Z,10Z,13Z,16Z)/22:6(4Z,7Z,10Z,13Z,16Z,19Z)); TG(22:0/22:4(7Z,10Z,13Z,16Z)/O-18:0); TG(22:0/22:5(4Z,7Z,10Z,13Z,16Z)/22:0); TG(22:0/22:5(4Z,7Z,10Z,13Z,16Z)/24:0); TG(22:0/22:5(4Z,7Z,10Z,13Z,16Z)/14:1(9Z)); TG(22:0/22:5(4Z,7Z,10Z,13Z,16Z)/16:1(9Z)); TG(22:0/22:5(4Z,7Z,10Z,13Z,16Z)/18:1(11Z)); TG(22:0/22:5(4Z,7Z,10Z,13Z,16Z)/18:1(9Z)); TG(22:0/22:5(4Z,7Z,10Z,13Z,16Z)/20:1(11Z)); TG(22:0/22:5(4Z,7Z,10Z,13Z,16Z)/20:3(5Z,8Z,11Z)); TG(22:0/22:5(4Z,7Z,10Z,13Z,16Z)/22:1(13Z)); TG(22:0/22:5(4Z,7Z,10Z,13Z,16Z)/24:1(15Z)); TG(22:0/22:5(4Z,7Z,10Z,13Z,16Z)/18:2(9Z,12Z)); TG(22:0/22:5(4Z,7Z,10Z,13Z,16Z)/18:3(6Z,9Z,12Z)); TG(22:0/22:5(4Z,7Z,10Z,13Z,16Z)/20:2n6); TG(22:0/22:5(4Z,7Z,10Z,13Z,16Z)/20:3n6); TG(22:0/22:5(4Z,7Z,10Z,13Z,16Z)/20:4(5Z,8Z,11Z,14Z)); TG(22:0/22:5(4Z,7Z,10Z,13Z,16Z)/22:2(13Z,16Z)); TG(22:0/22:5(4Z,7Z,10Z,13Z,16Z)/22:4(7Z,10Z,13Z,16Z)); TG(22:0/22:5(4Z,7Z,10Z,13Z,16Z)/22:5(4Z,7Z,10Z,13Z,16Z)); TG(22:0/22:5(4Z,7Z,10Z,13Z,16Z)/18:3(9Z,12Z,15Z)); TG(22:0/22:5(4Z,7Z,10Z,13Z,16Z)/18:4(6Z,9Z,12Z,15Z)); TG(22:0/22:5(4Z,7Z,10Z,13Z,16Z)/20:4(8Z,11Z,14Z,17Z)); TG(22:0/22:5(4Z,7Z,10Z,13Z,16Z)/20:5(5Z,8Z,11Z,14Z,17Z)); TG(22:0/22:5(4Z,7Z,10Z,13Z,16Z)/22:5(7Z,10Z,13Z,16Z,19Z)); TG(22:0/22:5(4Z,7Z,10Z,13Z,16Z)/22:6(4Z,7Z,10Z,13Z,16Z,19Z)); TG(22:0/22:5(4Z,7Z,10Z,13Z,16Z)/O-18:0); TG(22:0/18:3(9Z,12Z,15Z)/22:0); TG(22:0/18:3(9Z,12Z,15Z)/24:0); TG(22:0/18:3(9Z,12Z,15Z)/14:1(9Z)); TG(22:0/18:3(9Z,12Z,15Z)/16:1(9Z)); TG(22:0/18:3(9Z,12Z,15Z)/18:1(11Z)); TG(22:0/18:3(9Z,12Z,15Z)/18:1(9Z)); TG(22:0/18:3(9Z,12Z,15Z)/20:1(11Z)); TG(22:0/18:3(9Z,12Z,15Z)/20:3(5Z,8Z,11Z)); TG(22:0/18:3(9Z,12Z,15Z)/22:1(13Z)); TG(22:0/18:3(9Z,12Z,15Z)/24:1(15Z)); TG(22:0/18:3(9Z,12Z,15Z)/18:2(9Z,12Z)); TG(22:0/18:3(9Z,12Z,15Z)/18:3(6Z,9Z,12Z)); TG(22:0/18:3(9Z,12Z,15Z)/20:2n6); TG(22:0/18:3(9Z,12Z,15Z)/20:3n6); TG(22:0/18:3(9Z,12Z,15Z)/20:4(5Z,8Z,11Z,14Z)); TG(22:0/18:3(9Z,12Z,15Z)/22:2(13Z,16Z)); TG(22:0/18:3(9Z,12Z,15Z)/22:4(7Z,10Z,13Z,16Z)); TG(22:0/18:3(9Z,12Z,15Z)/22:5(4Z,7Z,10Z,13Z,16Z)); TG(22:0/18:3(9Z,12Z,15Z)/18:3(9Z,12Z,15Z)); TG(22:0/18:3(9Z,12Z,15Z)/18:4(6Z,9Z,12Z,15Z)); TG(22:0/18:3(9Z,12Z,15Z)/20:4(8Z,11Z,14Z,17Z)); TG(22:0/18:3(9Z,12Z,15Z)/20:5(5Z,8Z,11Z,14Z,17Z)); TG(22:0/18:3(9Z,12Z,15Z)/22:5(7Z,10Z,13Z,16Z,19Z)); TG(22:0/18:3(9Z,12Z,15Z)/22:6(4Z,7Z,10Z,13Z,16Z,19Z)); TG(22:0/18:3(9Z,12Z,15Z)/O-18:0); TG(22:0/18:4(6Z,9Z,12Z,15Z)/22:0); TG(22:0/18:4(6Z,9Z,12Z,15Z)/24:0); TG(22:0/18:4(6Z,9Z,12Z,15Z)/14:1(9Z)); TG(22:0/18:4(6Z,9Z,12Z,15Z)/16:1(9Z)); TG(22:0/18:4(6Z,9Z,12Z,15Z)/18:1(11Z)); TG(22:0/18:4(6Z,9Z,12Z,15Z)/18:1(9Z)); TG(22:0/18:4(6Z,9Z,12Z,15Z)/20:1(11Z)); TG(22:0/18:4(6Z,9Z,12Z,15Z)/20:3(5Z,8Z,11Z)); TG(22:0/18:4(6Z,9Z,12Z,15Z)/22:1(13Z)); TG(22:0/18:4(6Z,9Z,12Z,15Z)/24:1(15Z)); TG(22:0/18:4(6Z,9Z,12Z,15Z)/18:2(9Z,12Z)); TG(22:0/18:4(6Z,9Z,12Z,15Z)/18:3(6Z,9Z,12Z)); TG(22:0/18:4(6Z,9Z,12Z,15Z)/20:2n6); TG(22:0/18:4(6Z,9Z,12Z,15Z)/20:3n6); TG(22:0/18:4(6Z,9Z,12Z,15Z)/20:4(5Z,8Z,11Z,14Z)); TG(22:0/18:4(6Z,9Z,12Z,15Z)/22:2(13Z,16Z)); TG(22:0/18:4(6Z,9Z,12Z,15Z)/22:4(7Z,10Z,13Z,16Z)); TG(22:0/18:4(6Z,9Z,12Z,15Z)/22:5(4Z,7Z,10Z,13Z,16Z)); TG(22:0/18:4(6Z,9Z,12Z,15Z)/18:3(9Z,12Z,15Z)); TG(22:0/18:4(6Z,9Z,12Z,15Z)/18:4(6Z,9Z,12Z,15Z)); TG(22:0/18:4(6Z,9Z,12Z,15Z)/20:4(8Z,11Z,14Z,17Z)); TG(22:0/18:4(6Z,9Z,12Z,15Z)/20:5(5Z,8Z,11Z,14Z,17Z)); TG(22:0/18:4(6Z,9Z,12Z,15Z)/22:5(7Z,10Z,13Z,16Z,19Z)); TG(22:0/18:4(6Z,9Z,12Z,15Z)/22:6(4Z,7Z,10Z,13Z,16Z,19Z)); TG(22:0/18:4(6Z,9Z,12Z,15Z)/O-18:0); TG(22:0/20:4(8Z,11Z,14Z,17Z)/22:0); TG(22:0/20:4(8Z,11Z,14Z,17Z)/24:0); TG(22:0/20:4(8Z,11Z,14Z,17Z)/14:1(9Z)); TG(22:0/20:4(8Z,11Z,14Z,17Z)/16:1(9Z)); TG(22:0/20:4(8Z,11Z,14Z,17Z)/18:1(11Z)); TG(22:0/20:4(8Z,11Z,14Z,17Z)/18:1(9Z)); TG(22:0/20:4(8Z,11Z,14Z,17Z)/20:1(11Z)); TG(22:0/20:4(8Z,11Z,14Z,17Z)/20:3(5Z,8Z,11Z)); TG(22:0/20:4(8Z,11Z,14Z,17Z)/22:1(13Z)); TG(22:0/20:4(8Z,11Z,14Z,17Z)/24:1(15Z)); TG(22:0/20:4(8Z,11Z,14Z,17Z)/18:2(9Z,12Z)); TG(22:0/20:4(8Z,11Z,14Z,17Z)/18:3(6Z,9Z,12Z)); TG(22:0/20:4(8Z,11Z,14Z,17Z)/20:2n6); TG(22:0/20:4(8Z,11Z,14Z,17Z)/20:3n6); TG(22:0/20:4(8Z,11Z,14Z,17Z)/20:4(5Z,8Z,11Z,14Z)); TG(22:0/20:4(8Z,11Z,14Z,17Z)/22:2(13Z,16Z)); TG(22:0/20:4(8Z,11Z,14Z,17Z)/22:4(7Z,10Z,13Z,16Z)); TG(22:0/20:4(8Z,11Z,14Z,17Z)/22:5(4Z,7Z,10Z,13Z,16Z)); TG(22:0/20:4(8Z,11Z,14Z,17Z)/18:3(9Z,12Z,15Z)); TG(22:0/20:4(8Z,11Z,14Z,17Z)/18:4(6Z,9Z,12Z,15Z)); TG(22:0/20:4(8Z,11Z,14Z,17Z)/20:4(8Z,11Z,14Z,17Z)); TG(22:0/20:4(8Z,11Z,14Z,17Z)/20:5(5Z,8Z,11Z,14Z,17Z)); TG(22:0/20:4(8Z,11Z,14Z,17Z)/22:5(7Z,10Z,13Z,16Z,19Z)); TG(22:0/20:4(8Z,11Z,14Z,17Z)/22:6(4Z,7Z,10Z,13Z,16Z,19Z)); TG(22:0/20:4(8Z,11Z,14Z,17Z)/O-18:0); TG(22:0/20:5(5Z,8Z,11Z,14Z,17Z)/22:0); TG(22:0/20:5(5Z,8Z,11Z,14Z,17Z)/24:0); TG(22:0/20:5(5Z,8Z,11Z,14Z,17Z)/14:1(9Z)); TG(22:0/20:5(5Z,8Z,11Z,14Z,17Z)/16:1(9Z)); TG(22:0/20:5(5Z,8Z,11Z,14Z,17Z)/18:1(11Z)); TG(22:0/20:5(5Z,8Z,11Z,14Z,17Z)/18:1(9Z)); TG(22:0/20:5(5Z,8Z,11Z,14Z,17Z)/20:1(11Z)); TG(22:0/20:5(5Z,8Z,11Z,14Z,17Z)/20:3(5Z,8Z,11Z)); TG(22:0/20:5(5Z,8Z,11Z,14Z,17Z)/22:1(13Z))